Aminosugar metabolism in Lactobacillus reuteri MM2-3
Subsystem of AGORA 1.03 Lactobacillus reuteri MM2-3, a genome-scale metabolic model of Lactobacillus reuteri MM2-3. It holds 8 reactions and 9 genes.

1. UDP-N-Acetylglucosamine Diphosphorylase (UAGDP), EC 2.7.7.23
   N-Acetyl-D-glucosamine 1-phosphate + H+ + UTP → Diphosphate + UDP-N-acetyl-alpha-D-glucosamine(2-)  (cytosol)
   Genes: 585517.3.peg.1608

2. UDP-N-acetylglucosamine 2-epimerase (UAG2E), EC 5.1.3.14
   UDP-N-acetyl-alpha-D-glucosamine(2-) ⇌ UDP-N-acetyl-D-mannosamine  (cytosol)
   Genes: 585517.3.peg.1034 or 585517.3.peg.588

3. UDP-N-acetyl-D-glucosamine 2-epimerase (Hydrolysis) (UAG2EMA), EC 3.2.1.183, 5.1.3.14, 5.1.3.7
   H2O + UDP-N-acetyl-alpha-D-glucosamine(2-) ⇌ N-acetyl-D-mannosamine + H+ + UDP  (cytosol)
   Genes: 585517.3.peg.1034 or 585517.3.peg.588

4. UDP-N-Acetylglucosamine 4-Epimerase (UAG4E), EC 5.1.3.2, 5.1.3.7
   UDP-N-acetyl-alpha-D-glucosamine(2-) ⇌ UDP-N-acetyl-D-galactosamine(2-)  (cytosol)
   Genes: 585517.3.peg.1008

5. UDP-N-acetylglucosamine 1-carboxyvinyltransferase (EC 2.5.1.7) (UAGCVT_r)
   Phosphoenolpyruvate + UDP-N-acetyl-alpha-D-glucosamine(2-) ⇌ phosphate + UDP-N-acetyl-3-O-(1-carboxyvinyl)-D-glucosamine  (cytosol)
   Genes: 585517.3.peg.1099 or 585517.3.peg.1617

6. UDPgalactopyranose mutase (UDPGALM), EC 5.4.99.9
   UDP-D-galactose(2-) → UDP-D-galacto-1,4-furanose  (cytosol)
   Genes: 585517.3.peg.573

7. Glucosamine-6-Phosphate Deaminase (G6PDA), EC 3.5.99.6
   D-Glucosamine 6-phosphate + H2O → D-Fructose 6-phosphate + Ammonium  (cytosol)
   Genes: 585517.3.peg.1454

8. Glutamine-Fructose-6-Phosphate Transaminase (GF6PTA), EC 2.6.1.16
   D-Fructose 6-phosphate + L-glutamine → D-Glucosamine 6-phosphate + L-glutamate(1-)  (cytosol)
   Genes: 585517.3.peg.1157

Genes: 585517.3.peg.1454, 585517.3.peg.1157, 585517.3.peg.1034, 585517.3.peg.588, 585517.3.peg.1008, 585517.3.peg.1099, 585517.3.peg.1617, 585517.3.peg.1608, 585517.3.peg.573